Protein export - Sphingomonas sp. CL5.1
KEGG pathway spcl03060
Organism: Sphingomonas sp. CL5.1 (Prokaryotes > Bacteria > Alphaproteobacteria > Sphingomonas)
The steps and any description are KEGG's general ones. This genome's genes are matched to them by orthology.
Class: Genetic Information Processing > Folding, sorting and degradation

Genes
* secY (F9288_02365): (Genbank) preprotein translocase subunit SecY [K03076]
* secE (F9288_21165): (Genbank) preprotein translocase subunit SecE [K03073]
* secG (F9288_11625): (Genbank) preprotein translocase subunit SecG [K03075]
* secD (F9288_16245): (Genbank) protein translocase subunit SecD [K03072]
* secF (F9288_16250): (Genbank) protein translocase subunit SecF [K03074]
* yajC (F9288_16240): (Genbank) preprotein translocase subunit YajC [K03210]
* yidC (F9288_10270): (Genbank) membrane protein insertase YidC [K03217]
* secA (F9288_16140): (Genbank) preprotein translocase subunit SecA [K03070; EC 7.4.2.8]
* secB (F9288_10230): (Genbank) protein-export chaperone SecB [K03071]
* ffh (F9288_15665): (Genbank) signal recognition particle protein [K03106; EC 3.6.5.4]
* ffs (F9288_15500): (Genbank) signal recognition particle sRNA small type [K01983]
* ftsY (F9288_15645): (Genbank) signal recognition particle-docking protein FtsY [K03110]
* F9288_17545: twin-arginine translocase TatA/TatE family subunit [K03116]
* tatB (F9288_17540): (Genbank) twin-arginine translocase subunit TatB [K03117]
* tatC (F9288_17535): (Genbank) twin-arginine translocase subunit TatC [K03118]
* lepB (F9288_03235): (Genbank) signal peptidase I [K03100; EC 3.4.21.89]
* lepB (F9288_17955): (Genbank) signal peptidase I [K03100; EC 3.4.21.89]
* lspA (F9288_15115): (Genbank) signal peptidase II [K03101; EC 3.4.23.36]
